One subsystem of AGORA2 Escherichia coli 97 0007, a genome-scale metabolic model of Escherichia coli 97 0007, version 2.01: 17 reactions and 24 genes.

- ATP + 5-Phospho-alpha-D-ribose 1-diphosphate → Diphosphate + 1-(5-Phosphoribosyl)-ATP in the cytosol. ATP phosphoribosyltransferase (EC 2.4.2.17), encoded by WP_000131775.1 or BD66_RS17285.
- H2O + 1-(5-Phosphoribosyl)-ATP → H+ + Diphosphate + 1-(5-Phosphoribosyl)-AMP in the cytosol. phosphoribosyl-ATP pyrophosphatase (EC 3.6.1.31), encoded by BD66_RS17320 and BD66_RS17320.
- H2O + 1-(5-Phosphoribosyl)-AMP → 1-(5-Phosphoribosyl)-5-[(5-phosphoribosylamino)methylideneamino]imidazole-4-carboxamide in the cytosol. phosphoribosyl-AMP cyclohydrolase (EC 3.5.4.19), encoded by BD66_RS17320 and BD66_RS17320.
- 1-(5-Phosphoribosyl)-5-[(5-phosphoribosylamino)methylideneamino]imidazole-4-carboxamide ⇌ 5-[(5-phospho-1-deoxyribulos-1-ylamino)methylideneamino]-1-(5-phosphoribosyl)imidazole-4-carboxamide in the cytosol. 1-(5-phosphoribosyl)-5-[(5-phosphoribosylamino)methylideneamino)imidazole-4-carboxamide isomerase (EC 5.3.1.16), encoded by BD66_RS17310.
- L-glutamine + 5-[(5-phospho-1-deoxyribulos-1-ylamino)methylideneamino]-1-(5-phosphoribosyl)imidazole-4-carboxamide → 5-Amino-1-(5-Phospho-D-ribosyl)imidazole-4-carboxamide + D-erythro-1-(Imidazol-4-yl)glycerol 3-phosphate + L-glutamate + H+ in the cytosol. Imidazole-glycerol-3-phosphate synthase (EC 2.4.2.-), encoded by (BD66_RS17315 or WP_000880182.1) and BD66_RS17305.
- D-erythro-1-(Imidazol-4-yl)glycerol 3-phosphate → H2O + 3-(Imidazol-4-yl)-2-oxopropyl phosphate in the cytosol. imidazoleglycerol-phosphate dehydratase (EC 4.2.1.19), encoded by BD66_RS17300.
- 2-Oxoglutarate + L-Histidinol phosphate ⇌ L-glutamate + 3-(Imidazol-4-yl)-2-oxopropyl phosphate in the cytosol. Histidinol-phosphate aminotransferase (EC 2.6.1.9), encoded by (BD66_RS17295 or WP_000108963.1) and unknown gene.
- N-Formimidoyl-L-glutamate + H2O + H+ → Formamide + L-glutamate in the cytosol. formimidoylglutamase (EC 3.5.3.8), encoded by BD66_RS02245.
- H2O + L-Histidinol phosphate → L-Histidinol + phosphate in the cytosol. histidinol-phosphatase (EC 3.1.3.15), encoded by BD66_RS17300.
- H2O + L-Histidinol + 2 NAD+ → 3 H+ + L-histidine + 2 NADH in the cytosol. histidinol dehydrogenase (EC 1.1.1.23), encoded by WP_001302028.1 or BD66_RS17290.
- L-histidine → Ammonium + Urocanate in the cytosol. Histidase (EC 4.3.1.3), encoded by BD66_RS27445 or WP_001301840.1.
- H+ + L-histidine → CO2 + Histamine in the cytosol. Histidine Decarboxylase (EC 4.1.1.22, 4.1.1.28), encoded by WP_001005582.1 or BD66_RS02455.
- L-Histidinol + NAD+ ⇌ H+ + L-Histidinal + NADH in the cytosol. L-histidinol:NAD+ oxidoreductase, encoded by (BD66_RS17290 or WP_001302028.1) or (BD66_RS17290 or WP_001302028.1).
- H2O + L-Histidinal + NAD+ → 2 H+ + L-histidine + NADH in the cytosol. L-histidinal:NAD+ oxidoreductase, encoded by (BD66_RS17290 or WP_001302028.1) or (BD66_RS17290 or WP_001302028.1).
- H2O + imidazole-4-acetaldehyde + NAD+ → 2 H+ + imidazol-4-ylacetate + NADH in the cytosol. Imidazole Acetaldeyde Dehydrogenase (EC 1.2.1.3), encoded by WP_000115947.1 or WP_001075665.1 or WP_000048659.1 or WP_001301920.1 or WP_000153502.1.
- H2O + Indole-3-acetamide → indole-3-acetate + Ammonium in the cytosol. iad[c] amidohydrolase (EC 3.5.1.4), encoded by BD66_RS21705.
- H2O + N-Formyl-L-aspartate ⇌ L-aspartate + Formate in the cytosol. N-Formyl-L-aspartate amidohydrolase, encoded by BD66_RS13715.

Genes: WP_000131775.1, BD66_RS17285, BD66_RS02245, BD66_RS27445, WP_001301840.1, WP_001005582.1, BD66_RS02455, WP_001302028.1, BD66_RS17290, BD66_RS17300, BD66_RS17295, WP_000108963.1, BD66_RS17315, WP_000880182.1, BD66_RS17305, WP_000115947.1, WP_001075665.1, WP_000048659.1, WP_001301920.1, WP_000153502.1, BD66_RS21705, BD66_RS13715, BD66_RS17320, BD66_RS17310

Subsystem: Histidine metabolism